flavin biosynthesis II (archaea) in an organism or community that the file does not name
Subsystem of Chalmers_halov2 (helloftroy/PhD-Programs), a genome-scale metabolic model of an organism or community that the file does not name. It holds 5 reactions and 5 genes.
The model file names no subsystems; reactions are grouped by the subsystem or pathway that their identifiers have in BiGG, VMH, KEGG or MetaCyc, so a group may be only a fragment of its pathway.

- ATP + FMN + H+ → FAD + Diphosphate in the cytosol. FMN adenylyltransferase, encoded by TD01GL003251.
- 5-Amino-6-(5'-phosphoribitylamino)uracil + H2O → 4-(1-D-Ribitylamino)-5-aminouracil + Phosphate in the cytosol. Pyrimidine phosphatase, encoded by TD01GL003699.
- 4-(1-D-Ribitylamino)-5-aminouracil + 1-deoxy-L-glycero-tetrulose 4-phosphate → 2 H2O + 6,7-Dimethyl-8-(1-D-ribityl)lumazine + H+ + phosphate in the cytosol. 6,7-dimethyl-8-ribityllumazine synthase, encoded by TD01GL002572.
- 2 6,7-Dimethyl-8-(1-D-ribityl)lumazine → 4-(1-D-Ribitylamino)-5-aminouracil + Riboflavin in the cytosol. Riboflavin synthase, encoded by TD01GL001664.
- D-Ribulose 5-phosphate → 1-deoxy-L-glycero-tetrulose 4-phosphate + formate + H+ in the cytosol. 3,4-dihydroxy-2-butanone 4-phosphate synthase;3,4 dihydroxy-2-butanone-4-phosphate synthase;3,4-dihydroxy-2-butanone-4-phosphate synthase, encoded by TD01GL002573.